Gut microbiome atlas model msp_0042: Fatty acid biosynthesis
Organism: Coprococcus eutactus 2 (metagenomic species pangenome msp_0042)
39 reactions.
The model file names no subsystems; reactions are grouped by the subsystem or pathway that their identifiers have in BiGG, VMH, KEGG or MetaCyc, so a group may be only a fragment of its pathway.

1. Acetyl-CoA:carbon-dioxide ligase (ADP-forming), EC 6.4.1.2
   ATP + Acetyl-CoA + H2CO3 <-> ADP + Phosphate + H+ + Malonyl-CoA  (cytosol)

2. malonyl-ACP:[acyl-carrier-protein] transferase, EC 2.3.1.0, 2.3.1.39, 2.3.1.85, 2.3.1.86
   Malonyl-CoA + ACP <-> CoA + Malonyl-acyl-carrierprotein-  (cytosol)

3. Octanoyl-[acyl-carrier protein]:malonyl-[acyl-carrier-protein], EC 2.3.1.41, 2.3.1.85, 2.3.1.86, 2.3.1.179, 2.3.1.180
   H+ + Octanoyl-ACP + Malonyl-acyl-carrierprotein- -> CO2 + 3-oxodecanoyl-acp + ACP  (cytosol)

4. (3R)-3-Hydroxydecanoyl-[acyl-carrier-protein]:NADP+ oxidoreductase, EC 1.1.1.100, 2.3.1.85, 2.3.1.86
   NADPH + H+ + 3-oxodecanoyl-acp -> NADP + (R)-3-Hydroxydecanoyl-[acyl-carrier protein]  (cytosol)

5. (3R)-3-Hydroxybutanoyl-[acyl-carrier-protein] hydro-lyase, EC 2.3.1.85, 2.3.1.86, 4.2.1.58, 4.2.1.60, 4.2.1.61
   (R)-3-Hydroxydecanoyl-[acyl-carrier protein] <-> H2O + (2E)-Decenoyl-[acp]  (cytosol)

6. Decanoyl-[acyl-carrier protein]:malonyl-CoA, EC 1.3.1.9, 2.3.1.86
   NADH + H+ + (2E)-Decenoyl-[acp] -> NAD + Decanoyl-ACP  (cytosol)

7. Decanoyl-[acyl-carrier protein]:malonyl-[acyl-carrier-protein], EC 2.3.1.41, 2.3.1.85, 2.3.1.86, 2.3.1.179, 2.3.1.180
   H+ + Decanoyl-ACP + Malonyl-acyl-carrierprotein- -> CO2 + 3-oxododecanoyl-acp + ACP  (cytosol)

8. (3R)-3-Hydroxydodecanoyl-[acyl-carrier-protein]:NADP+ oxidoreductase, EC 1.1.1.100, 2.3.1.85, 2.3.1.86
   NADPH + H+ + 3-oxododecanoyl-acp -> NADP + D-3-Hydroxydodecanoyl-[acp]  (cytosol)

9. (3R)-3-Hydroxybutanoyl-[acyl-carrier-protein] hydro-lyase, EC 2.3.1.85, 2.3.1.86, 4.2.1.58, 4.2.1.60, 4.2.1.61
   D-3-Hydroxydodecanoyl-[acp] <-> H2O + (2E)-Dodecenoyl-[acp]  (cytosol)

10. Dodecanoyl-[acyl-carrier protein]:malonyl-CoA, EC 1.3.1.9, 2.3.1.86
   NADH + H+ + (2E)-Dodecenoyl-[acp] -> NAD + Dodecanoyl-ACP  (cytosol)

11. dodecanoyl-[acyl-carrier-protein]:malonyl-[acyl-carrier-protein], EC 2.3.1.41, 2.3.1.85, 2.3.1.86, 2.3.1.179, 2.3.1.180
   H+ + Dodecanoyl-ACP + Malonyl-acyl-carrierprotein- -> CO2 + 3-oxotetradecanoyl-acp + ACP  (cytosol)

12. (3R)-3-Hydroxytetradecanoyl-[acyl-carrier-protein]:NADP+, EC 1.1.1.100, 2.3.1.85, 2.3.1.86
   NADPH + H+ + 3-oxotetradecanoyl-acp -> NADP + HMA  (cytosol)

13. (3R)-3-Hydroxypalmitoyl-[acyl-carrier-protein] hydro-lyase, EC 2.3.1.85, 2.3.1.86, 4.2.1.61
   HMA <-> H2O + (2E)-Tetradecenoyl-[acp]  (cytosol)

14. Tetradecanoyl-[acyl-carrier protein]:malonyl-CoA, EC 1.3.1.9, 2.3.1.86
   NADH + H+ + (2E)-Tetradecenoyl-[acp] -> NAD + Myristoyl-ACP  (cytosol)

15. Tetradecanoyl-[acyl-carrier protein]:malonyl-[acyl-carrier-protein], EC 2.3.1.41, 2.3.1.85, 2.3.1.86, 2.3.1.179, 2.3.1.180
   H+ + Myristoyl-ACP + Malonyl-acyl-carrierprotein- -> CO2 + 3-oxohexadecanoyl-acp + ACP  (cytosol)

16. (3R)-3-Hydroxypalmitoyl-[acyl-carrier-protein]:NADP+ oxidoreductase, EC 1.1.1.100, 2.3.1.85, 2.3.1.86
   NADPH + H+ + 3-oxohexadecanoyl-acp -> NADP + R-3-hydroxypalmitoyl-acyl-carrierprotein-  (cytosol)

17. (3R)-3-Hydroxypalmitoyl-[acyl-carrier-protein] hydro-lyase, EC 2.3.1.85, 2.3.1.86, 4.2.1.61
   R-3-hydroxypalmitoyl-acyl-carrierprotein- <-> H2O + (2E)-Hexadecenoyl-[acp]  (cytosol)

18. Hexadecanoyl-[acyl-carrier protein]:malonyl-CoA, EC 1.3.1.9, 2.3.1.86
   NADH + H+ + (2E)-Hexadecenoyl-[acp] -> NAD + hexadecanoyl-acp  (cytosol)

19. Dodecanoyl-[acyl-carrier-protein] hydrolase, EC 3.1.2.21, 3.1.2.14
   H2O + Dodecanoyl-ACP -> H+ + ddca + ACP  (cytosol)

20. fatty-acyl-ACP hydrolase, EC 3.1.2.14, 3.1.2.-
   H2O + Decanoyl-ACP -> H+ + Decanoate + ACP  (cytosol)

21. butyryl-[acyl-carrier protein]:malonyl-[acyl-carrier-protein], EC 2.3.1.41, 2.3.1.85, 2.3.1.86, 2.3.1.179, 2.3.1.180
   H+ + Butyryl-ACP + Malonyl-acyl-carrierprotein- -> CO2 + 3-Oxohexanoyl-[acp] + ACP  (cytosol)

22. (3R)-3-Hydroxyhexanoyl-[acyl-carrier-protein]:NADP+ oxidoreductase, EC 1.1.1.100, 2.3.1.85, 2.3.1.86
   NADPH + H+ + 3-Oxohexanoyl-[acp] -> NADP + D-3-Hydroxyhexanoyl-[acp]  (cytosol)

23. (3R)-3-Hydroxybutanoyl-[acyl-carrier-protein] hydro-lyase, EC 2.3.1.85, 2.3.1.86, 4.2.1.58
   D-3-Hydroxyhexanoyl-[acp] <-> H2O + (2E)-Hexenoyl-[acp]  (cytosol)

24. Hexanoyl-[acyl-carrier protein]:malonyl-CoA, EC 1.3.1.9, 2.3.1.86
   NADH + H+ + (2E)-Hexenoyl-[acp] -> NAD + Hexanoyl-ACP  (cytosol)

25. hexanoyl-[acyl-carrier protein]:malonyl-[acyl-carrier-protein], EC 2.3.1.41, 2.3.1.85, 2.3.1.86, 2.3.1.179, 2.3.1.180
   H+ + Hexanoyl-ACP + Malonyl-acyl-carrierprotein- -> CO2 + 3-oxooctanoyl-acp + ACP  (cytosol)

26. (3R)-3-Hydroxyoctanoyl-[acyl-carrier-protein]:NADP+ oxidoreductase, EC 1.1.1.100, 2.3.1.85, 2.3.1.86
   NADPH + H+ + 3-oxooctanoyl-acp -> NADP + (R)-3-Hydroxyoctanoyl-[acyl-carrier protein]  (cytosol)

27. (3R)-3-Hydroxybutanoyl-[acyl-carrier-protein] hydro-lyase, EC 2.3.1.85, 2.3.1.86, 4.2.1.58, 4.2.1.59, 4.2.1.61
   (R)-3-Hydroxyoctanoyl-[acyl-carrier protein] <-> H2O + (2E)-Octenoyl-[acp]  (cytosol)

28. Octanoyl-[acyl-carrier protein]:malonyl-CoA, EC 1.3.1.9, 2.3.1.86
   NADH + H+ + (2E)-Octenoyl-[acp] -> NAD + Octanoyl-ACP  (cytosol)

29. fatty-acyl-ACP hydrolase, EC 3.1.2.14, 3.1.2.-
   H2O + Octanoyl-ACP -> H+ + octanoate + ACP  (cytosol)

30. Acyl-[acyl-carrier-protein]:malonyl-[acyl-carrier-protein], EC 2.3.1.41, 2.3.1.85, 2.3.1.86, 2.3.1.179, 2.3.1.180
   H+ + Malonyl-acyl-carrierprotein- + Acetyl-ACP -> CO2 + Acetoacetyl-ACP + ACP  (cytosol)

31. (3R)-3-Hydroxybutanoyl-[acyl-carrier protein]:NADP+ oxidoreductase, EC 1.1.1.100, 2.3.1.85, 2.3.1.86
   NADP + (R)-3-Hydroxybutanoyl-[acyl-carrier protein] <-> NADPH + H+ + Acetoacetyl-ACP  (cytosol)

32. Palmitate:CoA ligase (AMP-forming), EC 6.2.1.3
   ATP + CoA + H+ + Palmitate -> PPi + AMP + Palmitoyl-CoA  (cytosol)

33. (3R)-3-Hydroxybutanoyl-[acyl-carrier-protein] hydro-lyase, EC 4.2.1.58
   (R)-3-Hydroxybutanoyl-[acyl-carrier protein] <-> H2O + But-2-enoyl-[acyl-carrier protein]  (cytosol)

34. Butyryl-[acyl-carrier protein]:malonyl-CoA, EC 1.3.1.9, 2.3.1.86
   NADH + H+ + But-2-enoyl-[acyl-carrier protein] -> NAD + Butyryl-ACP  (cytosol)

35. Oleoyl-[acyl-carrier-protein] hydrolase, EC 3.1.2.14
   H2O + Octadecenoyl-ACP -> H+ + Oleate + ACP  (cytosol)

36. 3oxoacyl-acp reductase (c18:0), EC 1.1.1.100
   NADPH + H+ + 3-Oxostearoyl-[acp] -> NADP + 3-Hydroxystearoyl-[acp]  (cytosol)

37. 3hydroxyacyl-acp dehydratase (c18:0), EC 4.2.1.-
   H2O + (2E)-Octadecenoyl-[acp] -> 3-Hydroxystearoyl-[acp]  (cytosol)

38. rxn07579, EC 1.3.1.-
   NADH + H+ + (2E)-Octadecenoyl-[acp] -> NAD + Stearoyl-[acyl-carrier protein]  (cytosol)

39. fatty-acyl-ACP hydrolase, EC 3.1.2.14
   H2O + Octadecanoyl-ACP -> H+ + ocdca + ACP  (cytosol)